Glycine and Serine Metabolism in Bacillus subtilis subsp. subtilis str. 168
Subsystem of al1_transposed_filled_constrained (YahyaFarooqi/AntiGEM), a genome-scale metabolic model of Bacillus subtilis subsp. subtilis str. 168. It holds 4 reactions and 4 genes.
The model file names no subsystems; reactions are grouped by the subsystem or pathway that their identifiers have in BiGG, VMH, KEGG or MetaCyc, so a group may be only a fragment of its pathway.

- L-Serine + 5,6,7,8-Tetrahydrofolate => Glycine + H2O + 5,10-Methylenetetrahydrofolate in the cytosol. Glycine hydroxymethyltransferase, reversible (EC 2.1.2.1), encoded by glyA. Rhea 15481, 15483; KEGG R00945; MetaNetX MNXR100142.
- Phosphate + L-Serine => H2O + O-Phospho-L-serine in the cytosol. Phosphoserine phosphatase (L-serine) (EC 3.1.3.3), encoded by rsbX. Rhea 21208, 21211; KEGG R00582; MetaNetX MNXR103260.
- 2-Oxoglutarate + O-Phospho-L-serine => 3-Phosphohydroxypyruvate + L-Glutamate in the cytosol. Phosphoserine transaminase (EC 2.6.1.52), encoded by serC. Rhea 14331, 14329; KEGG R04173; MetaNetX MNXR103225.
- 3-Phosphohydroxypyruvate + H+ + NADH => 3-Phospho-D-glycerate + NAD+ in the cytosol. Phosphoglycerate dehydrogenase (EC 1.1.1.95), encoded by serA. Rhea 12644, 12643; KEGG R01513; MetaNetX MNXR102527.